One subsystem of AGORA 1.03 Helicobacter winghamensis ATCC BAA-430, a genome-scale metabolic model of Helicobacter winghamensis ATCC BAA-430: 164 reactions and 12 genes (part 1 of 2).

- S-Adenosyl-L-homocysteine + Water → Adenine + S-Ribosyl-L-homocysteine in the cytosol. S-adenosylhomocysteine nucleosidase (EC 3.2.2.9), no gene assigned.
- 14-methyl-hexa-decanoyl-ACP + Coenzyme A ⇌ acyl carrier protein + fa12coa,Anteiso-C17:0 CoA Anteisoheptadecanoyl-CoA in the cytosol. 14-methyl-hexa-decanoyl-ACP[acyl-carrier-protein] transferase, encoded by 556267.4.peg.626.
- 2-methylbutanoyl-CoA(4-) + acyl carrier protein ⇌ 2-methylbutanoyl-ACP,2-methylbutyryl-ACP + Coenzyme A in the cytosol. 2-methylbutanoyl-CoA[acyl-carrier-protein] transferase, encoded by 556267.4.peg.626.
- 12-methyl-tetra-decanoyl-ACP + Coenzyme A ⇌ acyl carrier protein + fa4coa,Anteiso-C15:0 CoA Anteisopentadecanoyl-CoA in the cytosol. 12-methyl-tetra-decanoyl-ACP[acyl-carrier-protein] transferase, encoded by 556267.4.peg.626.
- acyl carrier protein + isobutyryl-CoA(4-) ⇌ 2-methylpropionyl-ACP,isobutyryl-ACP + Coenzyme A in the cytosol. 2-methylpropionyl-CoA[acyl-carrier-protein] transferase, encoded by 556267.4.peg.626.
- 14-methyl-pentadecanoyl-ACP + Coenzyme A ⇌ acyl carrier protein + fa6coa,Iso-C16:0 CoA Isohexadecanoyl-CoA in the cytosol. 14-methyl-pentadecanoyl-ACP[acyl-carrier-protein] transferase, encoded by 556267.4.peg.626.
- 15-methyl-hexa-decanoyl-ACP + Coenzyme A ⇌ acyl carrier protein + fa11coa, Iso-C17:0 CoA Isoheptadecanoyl-CoA in the cytosol. 15-methyl-hexa-decanoyl-ACP[acyl-carrier-protein] transferase, encoded by 556267.4.peg.626.
- 13-methyl-tetra-decanoyl-ACP + Coenzyme A ⇌ acyl carrier protein + fa3coa,Iso-C15:0 CoA Isopentadecanoyl-CoA in the cytosol. 13-methyl-tetra-decanoyl-ACP[acyl-carrier-protein] transferase, encoded by 556267.4.peg.626.
- 12-methyl-tridecanoyl-ACP + Coenzyme A ⇌ acyl carrier protein + fa1coa,Iso-C14:0 CoA Isotetradecanoyl-CoA in the cytosol. 12-methyl-tridecanoyl-ACP[acyl-carrier-protein] transferase, encoded by 556267.4.peg.626.
- acyl carrier protein + Isovaleryl-CoA ⇌ 3-methylbutanoyl-ACP,isovaleryl-ACP + Coenzyme A in the cytosol. 3-methylbutanoyl-CoA[acyl-carrier-protein] transferase, encoded by 556267.4.peg.626.
- Coenzyme A + Palmitoyl-ACP (n-C16:0ACP) ⇌ acyl carrier protein + Palmitoyl-CoA (n-C16:0CoA) in the cytosol. hexadecanoyl-ACP[acyl-carrier-protein] transferase, encoded by 556267.4.peg.626.
- Coenzyme A + Octadecanoyl-ACP (n-C18:0ACP) ⇌ acyl carrier protein + Stearoyl-CoA (n-C18:0CoA) in the cytosol. stearyl-ACP[acyl-carrier-protein] transferase, encoded by 556267.4.peg.626.
- Coenzyme A + Myristoyl-ACP (n-C14:0ACP) ⇌ acyl carrier protein + Tetradecanoyl-CoA (n-C14:0CoA) in the cytosol. tetradecanoyl-ACP[acyl-carrier-protein] transferase, encoded by 556267.4.peg.626.
- 1-tetradecanoyl-sn-glycerol 3-phosphate + Tetradecanoyl-CoA (n-C14:0CoA) → Coenzyme A + 1,2-ditetradecanoyl-sn-glycerol 3-phosphate in the cytosol. myristoyl-1-acylglycerol-3-phosphate O-acyltransferase, encoded by 556267.4.peg.777.
- CTP + proton + 1,2-ditetradecanoyl-sn-glycerol 3-phosphate → CDP-1,2-ditetradecanoylglycerol + Diphosphate in the cytosol. CDP-diacylglycerol synthetase (n-C14:0) (EC 2.7.7.41), encoded by 556267.4.peg.1453.
- CDP-1,2-ditetradecanoylglycerol + Glycerol 3-phosphate → CMP + proton + Phosphatidylglycerophosphate (ditetradecanoyl, n-C14:0) in the cytosol. Phosphatidylglycerol synthase (n-C14:0), encoded by 556267.4.peg.1396.
- Water + Phosphatidylglycerophosphate (ditetradecanoyl, n-C14:0) → Phosphatidylglycerol (ditetradecanoyl, n-C14:0) + hydrogenphosphate in the cytosol. phosphatidylglycerol phosphate phosphatase (n-C14:0), encoded by 556267.4.peg.1021.
- Water + Phosphatidylglycerol (ditetradecanoyl, n-C14:0) → 2-Acyl-sn-glycero-3-phosphoglycerol (n-C14:0) + proton + tetradecanoate (n-C14:0) in the cytosol. Phospholipase A1 (phosphatidylglycerol, n-C14:0), encoded by 556267.4.peg.483.
- Water + Phosphatidylglycerol (ditetradecanoyl, n-C14:0) → 1-Acyl-sn-glycero-3-phosphoglycerol (n-C14:0) + proton + tetradecanoate (n-C14:0) in the cytosol. Phospholipase A2 (phosphatidylglycerol, n-C14:0), encoded by 556267.4.peg.483.
- CDP-1,2-ditetradecanoylglycerol + L-serine → CMP + proton + phosphatidylserine (ditetradecanoyl, n-C14:0) in the cytosol. Phosphatidylserine syntase (n-C14:0), encoded by 556267.4.peg.539.
- proton + phosphatidylserine (ditetradecanoyl, n-C14:0) → carbon dioxide + phosphatidylethanolamine (ditetradecanoyl, n-C14:0) in the cytosol. Phosphatidylserine decarboxylase (n-C14:0), encoded by 556267.4.peg.1572.
- Water + phosphatidylethanolamine (ditetradecanoyl, n-C14:0) → 2-Acyl-sn-glycero-3-phosphoethanolamine (n-C14:0) + proton + tetradecanoate (n-C14:0) in the cytosol. Phospholipase A1 (phosphatidylethanolamine, n-C14:0), encoded by 556267.4.peg.483.
- Water + phosphatidylethanolamine (ditetradecanoyl, n-C14:0) → 1-Acyl-sn-glycero-3-phosphoethanolamine (n-C14:0) + proton + tetradecanoate (n-C14:0) in the cytosol. Phospholipase A2 (phosphatidylethanolamine, n-C14:0), encoded by 556267.4.peg.483.
- Water + 1,2-ditetradecanoyl-sn-glycerol 3-phosphate → 2-tetradecanoyl-sn-glycerol 3-phosphate + tetradecanoate (n-C14:0) in the cytosol. Phospholipase A1 (phosphatidate, n-C14:0), encoded by 556267.4.peg.483.
- Water + 1,2-ditetradecanoyl-sn-glycerol 3-phosphate → 1-tetradecanoyl-sn-glycerol 3-phosphate + proton + tetradecanoate (n-C14:0) in the cytosol. Phospholipase A2 (phosphatidate, n-C14:0), encoded by 556267.4.peg.483.
- 1-tetradecanoyl-sn-glycerol 3-phosphate + Myristoyl-ACP (n-C14:0ACP) → acyl carrier protein + 1,2-ditetradecanoyl-sn-glycerol 3-phosphate in the cytosol. 1-tetradecanoyl-sn-glycerol 3-phosphate O-acyltransferase (n-C14:0) (EC 2.3.1.51), encoded by 556267.4.peg.777.
- 1-octadecanoyl-sn-glycerol 3-phosphate + Stearoyl-CoA (n-C18:0CoA) → Coenzyme A + 1,2-dioctadecanoyl-sn-glycerol 3-phosphate in the cytosol. stearoyl-1-acylglycerol-3-phosphate O-acyltransferase, encoded by 556267.4.peg.777.
- CTP + proton + 1,2-dioctadecanoyl-sn-glycerol 3-phosphate → CDP-1,2-dioctadecanoylglycerol + Diphosphate in the cytosol. CDP-diacylglycerol synthetase (n-C18:0) (EC 2.7.7.41), encoded by 556267.4.peg.1453.
- CDP-1,2-dioctadecanoylglycerol + Glycerol 3-phosphate → CMP + proton + Phosphatidylglycerophosphate (dioctadecanoyl, n-C18:0) in the cytosol. Phosphatidylglycerol synthase (n-C18:0) (EC 2.7.8.5), encoded by 556267.4.peg.1396.
- Water + Phosphatidylglycerophosphate (dioctadecanoyl, n-C18:0) → Phosphatidylglycerol (dioctadecanoyl, n-C18:0) + hydrogenphosphate in the cytosol. phosphatidylglycerol phosphate phosphatase (n-C18:0) (EC 3.1.3.27), encoded by 556267.4.peg.1021.
- Water + Phosphatidylglycerol (dioctadecanoyl, n-C18:0) → 2-Acyl-sn-glycero-3-phosphoglycerol (n-C18:0) + proton + octadecanoate (n-C18:0) in the cytosol. Phospholipase A1 (phosphatidylglycerol, n-C18:0), encoded by 556267.4.peg.483.
- 2-Acyl-sn-glycero-3-phosphoethanolamine (n-C18:0) + proton + octadecanoate (n-C18:0) → Water + phosphatidylethanolamine (dioctadecanoyl, n-C18:0) in the cytosol. Phospholipase A1 (phosphatidylethanolamine, n-C18:0), reversed, encoded by 556267.4.peg.483.
- Water + phosphatidylethanolamine (dioctadecanoyl, n-C18:0) → 1-Acyl-sn-glycero-3-phosphoethanolamine (n-C18:0) + proton + octadecanoate (n-C18:0) in the cytosol. Phospholipase A2 (phosphatidylethanolamine, n-C18:0), encoded by 556267.4.peg.483.
- Water + Phosphatidylglycerol (dioctadecanoyl, n-C18:0) → 1-Acyl-sn-glycero-3-phosphoglycerol (n-C18:0) + proton + octadecanoate (n-C18:0) in the cytosol. Phospholipase A2 (phosphatidylglycerol, n-C18:0), encoded by 556267.4.peg.483.
- CDP-1,2-dioctadecanoylglycerol + L-serine → CMP + proton + phosphatidylserine (dioctadecanoyl, n-C18:0) in the cytosol. Phosphatidylserine syntase (n-C18:0) (EC 2.7.8.8), encoded by 556267.4.peg.539.
- proton + phosphatidylserine (dioctadecanoyl, n-C18:0) → carbon dioxide + phosphatidylethanolamine (dioctadecanoyl, n-C18:0) in the cytosol. Phosphatidylserine decarboxylase (n-C18:0) (EC 4.1.1.65), encoded by 556267.4.peg.1572.
- Water + 1,2-dioctadecanoyl-sn-glycerol 3-phosphate → 2-octadecanoyl-sn-glycerol 3-phosphate + octadecanoate (n-C18:0) in the cytosol. Phospholipase A1 (phosphatidate, n-C18:0), encoded by 556267.4.peg.483.
- Water + 1,2-dioctadecanoyl-sn-glycerol 3-phosphate → 1-octadecanoyl-sn-glycerol 3-phosphate + proton + octadecanoate (n-C18:0) in the cytosol. Phospholipase A2 (phosphatidate, n-C18:0), encoded by 556267.4.peg.483.
- 1-octadecanoyl-sn-glycerol 3-phosphate + Octadecanoyl-ACP (n-C18:0ACP) → acyl carrier protein + 1,2-dioctadecanoyl-sn-glycerol 3-phosphate in the cytosol. 1-octadecanoyl-sn-glycerol 3-phosphate O-acyltransferase (n-C18:0) (EC 2.3.1.51), encoded by 556267.4.peg.777.
- 1-hexadecanoyl-sn-glycerol 3-phosphate + Palmitoyl-CoA (n-C16:0CoA) → Coenzyme A + 1,2-dihexadecanoyl-sn-glycerol 3-phosphate in the cytosol. palmitoyl-1-acylglycerol-3-phosphate O-acyltransferase, encoded by 556267.4.peg.777.
- CTP + proton + 1,2-dihexadecanoyl-sn-glycerol 3-phosphate → CDP-1,2-dihexadecanoylglycerol + Diphosphate in the cytosol. CDP-diacylglycerol synthetase (n-C16:0) (EC 2.7.7.41), encoded by 556267.4.peg.1453.
- CDP-1,2-dihexadecanoylglycerol + Glycerol 3-phosphate → CMP + proton + Phosphatidylglycerophosphate (dihexadecanoyl, n-C16:0) in the cytosol. Phosphatidylglycerol synthase (n-C16:0) (EC 2.7.8.5), encoded by 556267.4.peg.1396.
- Water + Phosphatidylglycerophosphate (dihexadecanoyl, n-C16:0) → Phosphatidylglycerol (dihexadecanoyl, n-C16:0) + hydrogenphosphate in the cytosol. phosphatidylglycerol phosphate phosphatase (n-C16:0) (EC 3.1.3.27), encoded by 556267.4.peg.1021.
- Water + Phosphatidylglycerol (dihexadecanoyl, n-C16:0) → 2-Acyl-sn-glycero-3-phosphoglycerol (n-C16:0) + proton + Hexadecanoate (n-C16:0) in the cytosol. Phospholipase A1 (phosphatidylglycerol, n-C16:0), encoded by 556267.4.peg.483.
- Water + Phosphatidylglycerol (dihexadecanoyl, n-C16:0) → 1-Acyl-sn-glycero-3-phosphoglycerol (n-C16:0) + proton + Hexadecanoate (n-C16:0) in the cytosol. Phospholipase A2 (phosphatidylglycerol, n-C16:0), encoded by 556267.4.peg.483.
- CDP-1,2-dihexadecanoylglycerol + L-serine → CMP + proton + phosphatidylserine (dihexadecanoyl, n-C16:0) in the cytosol. Phosphatidylserine syntase (n-C16:0) (EC 2.7.8.8), encoded by 556267.4.peg.539.
- proton + phosphatidylserine (dihexadecanoyl, n-C16:0) → carbon dioxide + phosphatidylethanolamine (dihexadecanoyl, n-C16:0) in the cytosol. Phosphatidylserine decarboxylase (n-C16:0) (EC 4.1.1.65), encoded by 556267.4.peg.1572.
- Water + phosphatidylethanolamine (dihexadecanoyl, n-C16:0) → 2-Acyl-sn-glycero-3-phosphoethanolamine (n-C16:0) + proton + Hexadecanoate (n-C16:0) in the cytosol. Phospholipase A1 (phosphatidylethanolamine, n-C16:0) (EC 3.1.1.32), encoded by 556267.4.peg.483.
- Water + phosphatidylethanolamine (dihexadecanoyl, n-C16:0) → 1-Acyl-sn-glycero-3-phosphoethanolamine (n-C16:0) + proton + Hexadecanoate (n-C16:0) in the cytosol. Phospholipase A2 (phosphatidylethanolamine, n-C16:0), encoded by 556267.4.peg.483.
- Water + 1,2-dihexadecanoyl-sn-glycerol 3-phosphate → 2-hexadecanoyl-sn-glycerol 3-phosphate + Hexadecanoate (n-C16:0) in the cytosol. Phospholipase A1 (phosphatidate, n-C16:0), encoded by 556267.4.peg.483.
- Water + 1,2-dihexadecanoyl-sn-glycerol 3-phosphate → 1-hexadecanoyl-sn-glycerol 3-phosphate + proton + Hexadecanoate (n-C16:0) in the cytosol. Phospholipase A2 (phosphatidate, n-C16:0), encoded by 556267.4.peg.483.
- 1-hexadecanoyl-sn-glycerol 3-phosphate + Palmitoyl-ACP (n-C16:0ACP) → acyl carrier protein + 1,2-dihexadecanoyl-sn-glycerol 3-phosphate in the cytosol. 1-hexadecanoyl-sn-glycerol 3-phosphate O-acyltransferase (n-C16:0) (EC 2.3.1.51), encoded by 556267.4.peg.777.
- 1-isotetradecanoyl-sn-glycerol 3-phosphate (12-methyl-tridecanoyl, iso-C14) + fa1coa,Iso-C14:0 CoA Isotetradecanoyl-CoA → Coenzyme A + proton + 1,2-diisotetradecanoyl-sn-glycerol 3-phosphate (12-methyl-tridecanoyl, iso-C14) in the cytosol. isotetradecanoyl-1-acylglycerol-3-phosphate O-acyltransferase, encoded by 556267.4.peg.777.
- CTP + proton + 1,2-diisotetradecanoyl-sn-glycerol 3-phosphate (12-methyl-tridecanoyl, iso-C14) → CDP-1,2-diisotetradecanoylglycerol (12-methyl-tridecanoyl, iso-C14) + Diphosphate in the cytosol. isotetradecanoyl-phosphatidate cytidylyltransferase, encoded by 556267.4.peg.1453.
- CDP-1,2-diisotetradecanoylglycerol (12-methyl-tridecanoyl, iso-C14) + Glycerol 3-phosphate → CMP + proton + Phosphatidylglycerophosphate (12-methyltridecanoyl, iso-C14) in the cytosol. isotetradecanoyl-CDPdiacylglycerolsn-glycerol-3-phosphate 3-phosphatidyltransferase, encoded by 556267.4.peg.1396.
- Water + Phosphatidylglycerophosphate (12-methyltridecanoyl, iso-C14) → Phosphatidylglycerol (12-methyltridecanoyl, iso-C14) + hydrogenphosphate in the cytosol. isotetradecanoyl-Phosphatidylglycerophosphate phosphohydrolase, encoded by 556267.4.peg.1021.
- CDP-1,2-diisotetradecanoylglycerol (12-methyl-tridecanoyl, iso-C14) + L-serine → CMP + proton + Phosphatidylserine (12-methyl-tridecanoyl, iso-C14) in the cytosol. isotetradecanoyl-CDPdiacylglycerol-serine O-phosphatidyltransferase, encoded by 556267.4.peg.539.
- proton + Phosphatidylserine (12-methyl-tridecanoyl, iso-C14) → carbon dioxide + Phosphatidylethanolamine (12-methyl-tridecanoyl, iso-C14) in the cytosol. isotetradecanoyl-phosphatidylserine decarboxylase, encoded by 556267.4.peg.1572.
- Glycerol 3-phosphate + proton + fa1coa,Iso-C14:0 CoA Isotetradecanoyl-CoA → 1-isotetradecanoyl-sn-glycerol 3-phosphate (12-methyl-tridecanoyl, iso-C14) + Coenzyme A in the cytosol. isotetradecanoyl-glycerol-3-phosphate O-acyltransferase, encoded by 556267.4.peg.124 and 556267.4.peg.514.
- 1-isopentadecanoyl-sn-glycerol 3-phosphate (13-methyl-tetradecanoyl, iso-C15) + fa3coa,Iso-C15:0 CoA Isopentadecanoyl-CoA → Coenzyme A + proton + 1,2-diisopentadecanoyl-sn-glycerol 3-phosphate (13-methyl-tetradecanoyl, iso-C15) in the cytosol. isopentadecanoyl-1-acylglycerol-3-phosphate O-acyltransferase, encoded by 556267.4.peg.777.
- CTP + proton + 1,2-diisopentadecanoyl-sn-glycerol 3-phosphate (13-methyl-tetradecanoyl, iso-C15) → CDP-1,2-diisopentadecanoylglycerol (13-methyl-tetradecanoyl, iso-C15) + Diphosphate in the cytosol. isopentadecanoyl-phosphatidate cytidylyltransferase, encoded by 556267.4.peg.1453.
- CDP-1,2-diisopentadecanoylglycerol (13-methyl-tetradecanoyl, iso-C15) + Glycerol 3-phosphate → CMP + proton + Phosphatidylglycerophosphate (13-methyltetradecanoyl, iso-C15) in the cytosol. isopentadecanoyl-CDPdiacylglycerolsn-glycerol-3-phosphate 3-phosphatidyltransferase, encoded by 556267.4.peg.1396.
- Water + Phosphatidylglycerophosphate (13-methyltetradecanoyl, iso-C15) → Phosphatidylglycerol (13-methyltetradecanoyl, iso-C15) + hydrogenphosphate in the cytosol. isopentadecanoyl-Phosphatidylglycerophosphate phosphohydrolase, encoded by 556267.4.peg.1021.
- CDP-1,2-diisopentadecanoylglycerol (13-methyl-tetradecanoyl, iso-C15) + L-serine → CMP + proton + Phosphatidylserine (13-methyl-tetradecanoyl, iso-C15) in the cytosol. isopentadecanoyl-CDPdiacylglycerol-serine O-phosphatidyltransferase, encoded by 556267.4.peg.539.
- proton + Phosphatidylserine (13-methyl-tetradecanoyl, iso-C15) → carbon dioxide + Phosphatidylethanolamine (13-methyl-tetradecanoyl, iso-C15) in the cytosol. isopentadecanoyl-phosphatidylserine decarboxylase, encoded by 556267.4.peg.1572.
- Glycerol 3-phosphate + proton + fa3coa,Iso-C15:0 CoA Isopentadecanoyl-CoA → 1-isopentadecanoyl-sn-glycerol 3-phosphate (13-methyl-tetradecanoyl, iso-C15) + Coenzyme A in the cytosol. isopentadecanoyl-glycerol-3-phosphate O-acyltransferase, encoded by 556267.4.peg.124 and 556267.4.peg.514.
- 1-isoheptadecanoyl-sn-glycerol 3-phosphate (15-methyl-hexadecanoyl, iso-C17) + fa11coa, Iso-C17:0 CoA Isoheptadecanoyl-CoA → Coenzyme A + 1,2-diisoheptadecanoyl-sn-glycerol 3-phosphate (15-methyl-hexadecanoyl, iso-C17) in the cytosol. isoheptadecanoyl-1-acylglycerol-3-phosphate O-acyltransferase, encoded by 556267.4.peg.777.
- CTP + proton + 1,2-diisoheptadecanoyl-sn-glycerol 3-phosphate (15-methyl-hexadecanoyl, iso-C17) → CDP-1,2-diisoheptadecanoylglycerol (15-methyl-hexadecanoyl, iso-C17) + Diphosphate in the cytosol. isoheptadecanoyl-phosphatidate cytidylyltransferase, encoded by 556267.4.peg.1453.
- CDP-1,2-diisoheptadecanoylglycerol (15-methyl-hexadecanoyl, iso-C17) + Glycerol 3-phosphate → CMP + proton + Phosphatidylglycerophosphate (15-methyl-hexadecanoyl, iso-C17) in the cytosol. isoheptadecanoyl-CDPdiacylglycerolsn-glycerol-3-phosphate 3-phosphatidyltransferase, encoded by 556267.4.peg.1396.
- Water + Phosphatidylglycerophosphate (15-methyl-hexadecanoyl, iso-C17) → Phosphatidylglycerol (15-methyl-hexadecanoyl, iso-C17) + hydrogenphosphate in the cytosol. isoheptadecanoyl-Phosphatidylglycerophosphate phosphohydrolase, encoded by 556267.4.peg.1021.
- CDP-1,2-diisoheptadecanoylglycerol (15-methyl-hexadecanoyl, iso-C17) + L-serine → CMP + proton + Phosphatidylserine (15-methyl-hexadecanoyl, iso-C17) in the cytosol. isoheptadecanoyl-CDPdiacylglycerol-serine O-phosphatidyltransferase, encoded by 556267.4.peg.539.
- proton + Phosphatidylserine (15-methyl-hexadecanoyl, iso-C17) → carbon dioxide + Phosphatidylethanolamine (15-methyl-hexadecanoyl, iso-C17) in the cytosol. isoheptadecanoyl-phosphatidylserine decarboxylase, encoded by 556267.4.peg.1572.
- Glycerol 3-phosphate + fa11coa, Iso-C17:0 CoA Isoheptadecanoyl-CoA → 1-isoheptadecanoyl-sn-glycerol 3-phosphate (15-methyl-hexadecanoyl, iso-C17) + Coenzyme A in the cytosol. isoheptadecanoyl-glycerol-3-phosphate O-acyltransferase, encoded by 556267.4.peg.124 and 556267.4.peg.514.
- 1-isohexadecanoyl-sn-glycerol 3-phosphate (14-methyl-pentadecanoyl, iso-C16) + fa6coa,Iso-C16:0 CoA Isohexadecanoyl-CoA → Coenzyme A + proton + 1,2-diisohexadecanoyl-sn-glycerol 3-phosphate (14-methyl-pentadecanoyl, iso-C16) in the cytosol. isohexadecanoyl-1-acylglycerol-3-phosphate O-acyltransferase, encoded by 556267.4.peg.777.
- CTP + proton + 1,2-diisohexadecanoyl-sn-glycerol 3-phosphate (14-methyl-pentadecanoyl, iso-C16) → CDP-1,2-diisohexadecanoylglycerol (14-methyl-pentadecanoyl, iso-C16) + Diphosphate in the cytosol. isohexadecanoyl-phosphatidate cytidylyltransferase, encoded by 556267.4.peg.1453.
- CDP-1,2-diisohexadecanoylglycerol (14-methyl-pentadecanoyl, iso-C16) + Glycerol 3-phosphate → CMP + proton + Phosphatidylglycerophosphate (14-methylpentadecanoyl, iso-C16) in the cytosol. isohexadecanoyl-CDPdiacylglycerolsn-glycerol-3-phosphate 3-phosphatidyltransferase, encoded by 556267.4.peg.1396.
- Water + Phosphatidylglycerophosphate (14-methylpentadecanoyl, iso-C16) → Phosphatidylglycerol (14-methylpentadecanoyl, iso-C16) + hydrogenphosphate in the cytosol. isohexadecanoyl-Phosphatidylglycerophosphate phosphohydrolase, encoded by 556267.4.peg.1021.
- CDP-1,2-diisohexadecanoylglycerol (14-methyl-pentadecanoyl, iso-C16) + L-serine → CMP + proton + Phosphatidylserine (14-methyl-pentadecanoyl, iso-C16) in the cytosol. isohexadecanoyl-CDPdiacylglycerol-serine O-phosphatidyltransferase, encoded by 556267.4.peg.539.
- proton + Phosphatidylserine (14-methyl-pentadecanoyl, iso-C16) → carbon dioxide + Phosphatidylethanolamine (14-methyl-pentadecanoyl, iso-C16) in the cytosol. isohexadecanoyl-phosphatidylserine decarboxylase, encoded by 556267.4.peg.1572.
- Glycerol 3-phosphate + proton + fa6coa,Iso-C16:0 CoA Isohexadecanoyl-CoA → 1-isohexadecanoyl-sn-glycerol 3-phosphate (14-methyl-pentadecanoyl, iso-C16) + Coenzyme A in the cytosol. isohexadecanoyl-glycerol-3-phosphate O-acyltransferase, encoded by 556267.4.peg.124 and 556267.4.peg.514.
- 1-anteisopentadecanoyl-sn-glycerol 3-phosphate (12-methyl-tetradecanoyl, anteiso-C15) + fa4coa,Anteiso-C15:0 CoA Anteisopentadecanoyl-CoA → Coenzyme A + proton + 1,2-dianteisopentadecanoyl-sn-glycerol 3-phosphate (12-methyl-tetradecanoyl, anteiso-C15) in the cytosol. anteisopentadecanoyl-1-acylglycerol-3-phosphate O-acyltransferase, encoded by 556267.4.peg.777.
- CTP + proton + 1,2-dianteisopentadecanoyl-sn-glycerol 3-phosphate (12-methyl-tetradecanoyl, anteiso-C15) → CDP-1,2-dianteisopentadecanoylglycerol (12-methyl-tetradecanoyl, anteiso-C15) + Diphosphate in the cytosol. anteisopentadecanoyl-phosphatidate cytidylyltransferase, encoded by 556267.4.peg.1453.

Subsystem: Glycerophospholipid metabolism